Cardiolipin Biosynthesis CL(i-15:0/i-15:0/18:0/i-24:0) (SMP0435705)

Organism: Homo sapiens
Category: Metabolite Pathway / Metabolic

Summary:
Cardiolipin (CL) is an important component of the inner mitochondrial membrane where it constitutes about 20% of the total lipid composition. It is essential for the optimal function of numerous enzymes that are involved in mitochondrial energy metabolism (Wikipedia). Cardiolipin biosynthesis occurs mainly in the mitochondria, but there also exists an alternative synthesis route for CDP-diacylglycerol that takes place in the endoplasmic reticulum. This second route may supplement this pathway. All membrane-localized enzymes are coloured dark green in the image. First, dihydroxyacetone phosphate (or glycerone phosphate) from glycolysis is used by the cytosolic enzyme glycerol-3-phosphate dehydrogenase [NAD(+)] to synthesize sn-glycerol 3-phosphate. Second, the mitochondrial outer membrane enzyme glycerol-3-phosphate acyltransferase esterifies an acyl-group to the sn-1 position of sn-glycerol 3-phosphate to form 1-acyl-sn-glycerol 3-phosphate (lysophosphatidic acid or LPA). Third, the enzyme 1-acyl-sn-glycerol-3-phosphate acyltransferase converts LPA into phosphatidic acid (PA or 1,2-diacyl-sn-glycerol 3-phosphate) by esterifying an acyl-group to the sn-2 position of the glycerol backbone. PA is then transferred to the inner mitochondrial membrane to continue cardiolipin synthesis. Fourth, magnesium-dependent phosphatidate cytidylyltransferase catalyzes the conversion of PA into CDP-diacylglycerol. Fifth, CDP-diacylglycerol--glycerol-3-phosphate 3-phosphatidyltransferase synthesizes phosphatidylglycerophosphate (PGP). Sixth, phosphatidylglycerophosphatase and protein-tyrosine phosphatase dephosphorylates PGP to form phosphatidylglycerol (PG). Last, cardiolipin synthase catalyzes the synthesis of cardiolipin by transferring a phosphatidyl group from a second CDP-diacylglycerol to PG. It requires a divalent metal cation cofactor.

Proteins:
Glycerol-3-phosphate dehydrogenase [NAD(+)], cytoplasmic (GPD1, P21695); 1-Acyl-sn-glycerol-3-phosphate acyltransferase epsilon (AGPAT5, Q9NUQ2); Phosphatidate cytidylyltransferase 2 (CDS2, O95674); CDP-diacylglycerol--glycerol-3-phosphate 3-phosphatidyltransferase, mitochondrial (PGS1, Q32NB8); Phosphatidylglycerophosphatase and protein-tyrosine phosphatase 1 (PTPMT1, Q8WUK0); Cardiolipin synthase (CRLS1, Q9UJA2); Glycerol-3-phosphate acyltransferase

Genes in the diagram:
GPAM

Metabolites:
CDP-DG(i-15:0/i-15:0); Coenzyme A; Cytidine monophosphate; Cytidine triphosphate; Dihydroxyacetone phosphate; Glycerol 3-phosphate; Hydrogen Ion; Isopentadecanoyl-CoA; LysoPA(i-15:0/0:0); NAD; NADH; PA(i-15:0/i-15:0); PG(16:0/16:0); Phosphate; Pyrophosphate; Water

Reactions among these elements:
1. Dihydroxyacetone phosphate + NADH => Glycerol 3-phosphate + NAD; enzyme: Glycerol-3-phosphate dehydrogenase [NAD(+)], cytoplasmic (GPD1)
2. Isopentadecanoyl-CoA + Glycerol 3-phosphate => Coenzyme A + LysoPA(i-15:0/0:0); enzyme: Glycerol-3-phosphate acyltransferase

References:
PMID 16678169, PMID 21173190, PMID 22409430, PMID 18238778, PMID 24549054, PMID 7772607, PMID 14702039, PMID 17974005